AGORA2 Enterococcus faecalis CH19: Pentose and glucuronate interconversions
Organism: Enterococcus faecalis CH19
7 reactions and 8 genes.

reaction | equation | compartment | EC | gene rule | PMID
L-arabinitol:NADP oxidoreductase | L-arabinitol + NADP+ ⇌ L-arabinose + H+ + NADPH | cytosol | 1.1.1.21 | UCS_RS06960 or UCS_RS09485 | -
D-mannonate hydrolyase | D-Mannonate → 2-Dehydro-3-deoxy-D-gluconate + H2O | cytosol | 4.2.1.8 | UCS_RS18680 | -
2-dehydro-3-deoxygluconokinase | 2-Dehydro-3-deoxy-D-gluconate + ATP → 2-Dehydro-3-deoxy-D-gluconate 6-phosphate + ADP + H+ | cytosol | 2.7.1.178, 2.7.1.45 | UCS_RS06200 | -
L-ribulose-5-phosphate 3-epimerase | L-Ribulose 5-phosphate ⇌ L-Xylulose 5-phosphate | cytosol | 5.1.3.22, 5.-.-.- | 1158627.3.2929_38.peg | -
L-ribulose-phosphate 4-epimerase | L-Ribulose 5-phosphate ⇌ D-xylulose 5-phosphate(2-) | cytosol | 5.1.3.4 | UCS_RS09455 | -
Rhamnulokinase | ATP + L-xylulose ⇌ ADP + H+ + L-Xylulose 1-phosphate | cytosol | 2.7.1.5 | UCS_RS06240 | -
xylose isomerase | aldehydo-D-xylose ⇌ D-xylulose | cytosol | 5.3.1.5 | UCS_RS06810 | -